A KEGG organism pathway
Organism: Pseudomonas sp. TCU-HL1 (Prokaryotes > Bacteria > other Gammaproteobacteria > Pseudomonas) (part 3 of 3)
Genes are placed on KEGG's reference pathway by orthology. The organism may not use every step.

Further reactions:
  O-Phospho-L-homoserine <=> L-Threonine. O-Phospho-L-homoserine + H2O <=> L-Threonine + Orthophosphate (R01466, EC 4.2.3.1). Catalysed by threonine synthase: THL1_1584, THL1_4650.
  L-Threonine <=> Glycine. L-Threonine <=> Glycine + Acetaldehyde (R00751, EC 4.1.2.48). Catalysed by threonine aldolase: THL1_379, THL1_4282.
  L-Homoserine <=> L-Aspartate 4-semialdehyde. L-Homoserine + NAD+ <=> L-Aspartate 4-semialdehyde + NADH + H+ (R01773, EC 1.1.1.3). Catalysed by homoserine dehydrogenase: THL1_1586, THL1_4651.
  L-Homoserine <=> L-Aspartate 4-semialdehyde. L-Homoserine + NADP+ <=> L-Aspartate 4-semialdehyde + NADPH + H+ (R01775, EC 1.1.1.3). Catalysed by homoserine dehydrogenase: THL1_1586, THL1_4651.
  L-Homoserine <=> O-Succinyl-L-homoserine. Succinyl-CoA + L-Homoserine <=> CoA + O-Succinyl-L-homoserine (R01777, EC 2.3.1.46). Catalysed by homoserine O-acetyltransferase/O-succinyltransferase: THL1_250.
  Testosterone <=> Androstenedione. Testosterone + NAD+ <=> Androstenedione + NADH + H+ (R01836, EC 1.1.1.51). Catalysed by 3(or 17)beta-hydroxysteroid dehydrogenase: THL1_4408.
  Androstenedione <=> Androsta-1,4-diene-3,17-dione. Androstenedione + Acceptor <=> Androsta-1,4-diene-3,17-dione + Reduced acceptor (R09884, EC 1.3.99.4). Catalysed by 3-oxosteroid 1-dehydrogenase: THL1_1313.
  Androsta-1,4-diene-3,17-dione <=> 9alpha-Hydroxyandrosta-1,4-diene-3,17-dione. Androsta-1,4-diene-3,17-dione + 2 Reduced ferredoxin + 2 H+ + Oxygen <=> 9alpha-Hydroxyandrosta-1,4-diene-3,17-dione + 2 Oxidized ferredoxin + H2O (R09860, EC 1.14.15.30). Catalysed by 3-ketosteroid 9alpha-monooxygenase subunit A: THL1_1304; 3-ketosteroid 9alpha-monooxygenase subunit B: THL1_4407.
  3-Hydroxy-9,10-secoandrosta-1,3,5(10)-triene-9,17-dione <=> 3,4-Dihydroxy-9,10-secoandrosta-1,3,5(10)-triene-9,17-dione. 3-Hydroxy-9,10-secoandrosta-1,3,5(10)-triene-9,17-dione + Reduced FMN + Oxygen <=> 3,4-Dihydroxy-9,10-secoandrosta-1,3,5(10)-triene-9,17-dione + FMN + H2O (R09819, EC 1.14.14.12). Catalysed by 3-hydroxy-9,10-secoandrosta-1,3,5(10)-triene-9,17-dione monooxygenase: THL1_4411.
  3,4-Dihydroxy-9,10-secoandrosta-1,3,5(10)-triene-9,17-dione <=> 3-Hydroxy-5,9,17-trioxo-4,5:9,10-disecoandrosta-1(10),2-dien-4-oate. 3,4-Dihydroxy-9,10-secoandrosta-1,3,5(10)-triene-9,17-dione + Oxygen <=> 3-Hydroxy-5,9,17-trioxo-4,5:9,10-disecoandrosta-1(10),2-dien-4-oate (R04597, EC 1.13.11.25). Catalysed by 3,4-dihydroxy-9,10-secoandrosta-1,3,5(10)-triene-9,17-dione 4,5-dioxygenase: THL1_1410.
  Links 3-Hydroxy-5,9,17-trioxo-4,5:9,10-disecoandrosta-1(10),2-dien-4-oate and 3-[(3aS,4S,7aS)-7a-Methyl-1,5-dioxo-octahydro-1H-inden-4-yl]propanoate. 3-Hydroxy-5,9,17-trioxo-4,5:9,10-disecoandrosta-1(10),2-dien-4-oate + H2O <=> 3-[(3aS,4S,7aS)-7a-Methyl-1,5-dioxo-octahydro-1H-inden-4-yl]propanoate + (2Z,4Z)-2-Hydroxyhexa-2,4-dienoate (R09883, EC 3.7.1.17). Catalysed by 4,5:9,10-diseco-3-hydroxy-5,9,17-trioxoandrosta-1(10),2-diene-4-oate hydrolase: THL1_1432.
  3-[(3aS,4S,7aS)-7a-Methyl-1,5-dioxo-octahydro-1H-inden-4-yl]propanoate <=> 3-[(3aS,4S,7aS)-7a-Methyl-1,5-dioxo-octahydro-1H-inden-4-yl]propanoyl-CoA. ATP + 3-[(3aS,4S,7aS)-7a-Methyl-1,5-dioxo-octahydro-1H-inden-4-yl]propanoate + CoA <=> AMP + Diphosphate + 3-[(3aS,4S,7aS)-7a-Methyl-1,5-dioxo-octahydro-1H-inden-4-yl]propanoyl-CoA (R10769, EC 6.2.1.41). Catalysed by HIP---CoA ligase: THL1_4405.
  3-[(3aS,4S,7aS)-7a-Methyl-1,5-dioxo-octahydro-1H-inden-4-yl]propanoyl-CoA <=> 3-[(3aS,4S,5R,7aS)-5-Hydroxy-7a-methyl-1-oxooctahydro-1H-inden-4-yl]propanoyl-CoA (R13475, EC 1.1.-.-). Catalysed by hydroxylacyl dehydrogenase: THL1_1426.
  Testosterone <=> Androstenedione. Testosterone + NADP+ <=> Androstenedione + NADPH + H+ (R01838, EC 1.1.1.51). Catalysed by 3(or 17)beta-hydroxysteroid dehydrogenase: THL1_4408.
  2,4-Diketo-3-deoxy-L-fuconate <=> (S)-Lactate. 2,4-Diketo-3-deoxy-L-fuconate + H2O <=> (S)-Lactate + Pyruvate (R10691, EC 3.7.1.26). Catalysed by 2,4-didehydro-3-deoxy-L-rhamnonate hydrolase: THL1_2647.
  (4R,7R)-4-Isopropenyl-7-methyl-2-oxo-oxepanone <=> (3R)-6-Hydroxy-3-isopropenyl-heptanoate. (4R,7R)-4-Isopropenyl-7-methyl-2-oxo-oxepanone + H2O <=> (3R)-6-Hydroxy-3-isopropenyl-heptanoate (R06390, EC 3.1.1.83). Catalysed by epsilon-lactone hydrolase: THL1_2258, THL1_4241.
  Trimethylamine N-oxide <=> Dimethylamine. Trimethylamine N-oxide <=> Dimethylamine + Formaldehyde (R02512, EC 4.1.2.32). Catalysed by trimethylamine-oxide aldolase: THL1_1500.
  epsilon-Caprolactone <=> 6-Hydroxyhexanoic acid. epsilon-Caprolactone + H2O <=> 6-Hydroxyhexanoic acid (R03751, EC 3.1.1.83). Catalysed by epsilon-lactone hydrolase: THL1_2258, THL1_4241.
  4-Hydroxyphenylacetate <=> 3,4-Dihydroxyphenylacetate. 4-Hydroxyphenylacetate + Oxygen + NADH + H+ <=> 3,4-Dihydroxyphenylacetate + NAD+ + H2O (R02698, EC 1.14.14.9). Catalysed by 4-hydroxyphenylacetate 3-monooxygenase: THL1_2773.
  N-Succinyl-LL-2,6-diaminoheptanedioate <=> LL-2,6-Diaminoheptanedioate. N-Succinyl-LL-2,6-diaminoheptanedioate + H2O <=> Succinate + LL-2,6-Diaminoheptanedioate (R02734, EC 3.5.1.18). Catalysed by succinyl-diaminopimelate desuccinylase: THL1_4581.
  LL-2,6-Diaminoheptanedioate <=> meso-2,6-Diaminoheptanedioate (R02735, EC 5.1.1.7). Catalysed by diaminopimelate epimerase: THL1_403, THL1_5546.
  meso-2,6-Diaminoheptanedioate <=> L-Lysine. meso-2,6-Diaminoheptanedioate <=> L-Lysine + CO2 (R00451, EC 4.1.1.20). Catalysed by diaminopimelate decarboxylase: THL1_1321, THL1_5545.
  D-Fructose <=> D-Fructose 1-phosphate. Protein N(pi)-phospho-L-histidine + D-Fructose <=> Protein histidine + D-Fructose 1-phosphate (R03232, EC 2.7.1.202). Catalysed by fructose PTS system EIIBC or EIIC component: THL1_1671.
  2-Carboxy-2,5-dihydro-5-oxofuran-2-acetate <=> 3-Carboxy-cis,cis-muconate (R03307, EC 5.5.1.2). Catalysed by 3-carboxy-cis,cis-muconate cycloisomerase: THL1_2519.
  2-Carboxy-2,5-dihydro-5-oxofuran-2-acetate <=> 2-Oxo-2,3-dihydrofuran-5-acetate. 2-Carboxy-2,5-dihydro-5-oxofuran-2-acetate <=> 2-Oxo-2,3-dihydrofuran-5-acetate + CO2 (R03470, EC 4.1.1.44). Catalysed by 4-carboxymuconolactone decarboxylase: THL1_1054, THL1_1461, THL1_1589, THL1_1764, THL1_2234, THL1_2521.
  Geranoyl-CoA <=> 3-(4-Methylpent-3-en-1-yl)pent-2-enedioyl-CoA. ATP + Geranoyl-CoA + HCO3- <=> ADP + Orthophosphate + 3-(4-Methylpent-3-en-1-yl)pent-2-enedioyl-CoA (R03494, EC 6.4.1.5). Catalysed by geranyl-CoA carboxylase alpha subunit: THL1_3723; geranyl-CoA carboxylase beta subunit: THL1_3720.
  3-(4-Methylpent-3-en-1-yl)pent-2-enedioyl-CoA <=> 3-Hydroxy-3-(4-methylpent-3-en-1-yl)glutaryl-CoA. 3-Hydroxy-3-(4-methylpent-3-en-1-yl)glutaryl-CoA <=> 3-(4-Methylpent-3-en-1-yl)pent-2-enedioyl-CoA + H2O (R03493, EC 4.2.1.57). Catalysed by isohexenylglutaconyl-CoA hydratase: THL1_3722.
  3-Hydroxy-3-(4-methylpent-3-en-1-yl)glutaryl-CoA <=> 7-Methyl-3-oxo-6-octenoyl-CoA. 3-Hydroxy-3-(4-methylpent-3-en-1-yl)glutaryl-CoA <=> 7-Methyl-3-oxo-6-octenoyl-CoA + Acetate (R08090, EC 4.1.3.4). Catalysed by hydroxymethylglutaryl-CoA lyase: THL1_3227, THL1_5567.
  7-Methyl-3-oxo-6-octenoyl-CoA <=> 5-Methylhex-4-enoyl-CoA + Acetyl-CoA. 7-Methyl-3-oxo-6-octenoyl-CoA + CoA <=> 5-Methylhex-4-enoyl-CoA + Acetyl-CoA (R08091, EC 2.3.1.16). Catalysed by acetyl-CoA acyltransferase: THL1_1390, THL1_2126.
  (2E)-5-Methylhexa-2,4-dienoyl-CoA <=> 3-Hydroxy-5-methylhex-4-enoyl-CoA. (2E)-5-Methylhexa-2,4-dienoyl-CoA + H2O <=> 3-Hydroxy-5-methylhex-4-enoyl-CoA (R08093, EC 4.2.1.17). Catalysed by enoyl-CoA hydratase: THL1_2288, THL1_3165, THL1_3186, THL1_3537, THL1_4237; 3-hydroxyacyl-CoA dehydrogenase / enoyl-CoA hydratase / 3-hydroxybutyryl-CoA epimerase: THL1_2276, THL1_4219; 3-hydroxyacyl-CoA dehydrogenase / enoyl-CoA hydratase / 3-hydroxybutyryl-CoA epimerase / enoyl-CoA isomerase: THL1_2125.
  3-Hydroxy-5-methylhex-4-enoyl-CoA <=> 5-Methyl-3-oxo-4-hexenoyl-CoA. 3-Hydroxy-5-methylhex-4-enoyl-CoA + NAD+ <=> 5-Methyl-3-oxo-4-hexenoyl-CoA + NADH + H+ (R08094, EC 1.1.1.35). Catalysed by 3-hydroxyacyl-CoA dehydrogenase / enoyl-CoA hydratase / 3-hydroxybutyryl-CoA epimerase: THL1_2276, THL1_4219; 3-hydroxyacyl-CoA dehydrogenase / enoyl-CoA hydratase / 3-hydroxybutyryl-CoA epimerase / enoyl-CoA isomerase: THL1_2125.
  5-Methyl-3-oxo-4-hexenoyl-CoA <=> 3-Methylcrotonyl-CoA. 5-Methyl-3-oxo-4-hexenoyl-CoA + CoA <=> 3-Methylcrotonyl-CoA + Acetyl-CoA (R08095, EC 2.3.1.16). Catalysed by acetyl-CoA acyltransferase: THL1_1390, THL1_2126.
  (+)-Camphor <=> (+)-exo-5-Hydroxycamphor. Reduced putidaredoxin + (+)-Camphor + Oxygen <=> (+)-exo-5-Hydroxycamphor + Oxidized putidaredoxin + H2O (R03818, EC 1.14.15.1). Catalysed by camphor 5-monooxygenase: THL1_4171; putidaredoxin---NAD+ reductase: THL1_4172; putidaredoxin: THL1_4173.
  (+)-exo-5-Hydroxycamphor <=> (+)-Bornane-2,5-dione. (+)-exo-5-Hydroxycamphor + NAD+ <=> (+)-Bornane-2,5-dione + NADH + H+ (R10021, EC 1.1.1.327). Catalysed by 5-exo-hydroxycamphor dehydrogenase: THL1_4170.
  (+)-Bornane-2,5-dione <=> 5-Oxo-1,2-campholide. (+)-Bornane-2,5-dione + Reduced FMN + Oxygen <=> 5-Oxo-1,2-campholide + FMN + H2O (R04102, EC 1.14.14.108). Catalysed by 2,5-diketocamphane 1,2-monooxygenase: THL1_4143.
  2-Aminoethylphosphonate <=> Phosphonoacetaldehyde. 2-Aminoethylphosphonate + Pyruvate <=> Phosphonoacetaldehyde + L-Alanine (R04152, EC 2.6.1.37). Catalysed by 2-aminoethylphosphonate-pyruvate transaminase: THL1_826.
  O-Phospho-L-serine <=> 3-Phosphonooxypyruvate. O-Phospho-L-serine + 2-Oxoglutarate <=> 3-Phosphonooxypyruvate + L-Glutamate (R04173, EC 2.6.1.52). Catalysed by phosphoserine aminotransferase: THL1_3883.
  2,3,4,5-Tetrahydrodipicolinate <=> (2S,4S)-4-Hydroxy-2,3,4,5-tetrahydrodipicolinate. 2,3,4,5-Tetrahydrodipicolinate + NAD+ + H2O <=> (2S,4S)-4-Hydroxy-2,3,4,5-tetrahydrodipicolinate + NADH + H+ (R04198, EC 1.17.1.8). Catalysed by 4-hydroxy-tetrahydrodipicolinate reductase: THL1_4934.
  2,3,4,5-Tetrahydrodipicolinate <=> (2S,4S)-4-Hydroxy-2,3,4,5-tetrahydrodipicolinate. 2,3,4,5-Tetrahydrodipicolinate + NADP+ + H2O <=> (2S,4S)-4-Hydroxy-2,3,4,5-tetrahydrodipicolinate + NADPH + H+ (R04199, EC 1.17.1.8). Catalysed by 4-hydroxy-tetrahydrodipicolinate reductase: THL1_4934.
  3-Chloro-cis,cis-muconate <=> Protoanemonin. 3-Chloro-cis,cis-muconate <=> Protoanemonin + Hydrochloric acid + CO2 (R05390, EC 5.5.1.1). Catalysed by muconate cycloisomerase: THL1_1537.
  2,3,4,5-Tetrahydrodipicolinate <=> N-Succinyl-2-L-amino-6-oxoheptanedioate. Succinyl-CoA + 2,3,4,5-Tetrahydrodipicolinate + H2O <=> CoA + N-Succinyl-2-L-amino-6-oxoheptanedioate (R04365, EC 2.3.1.117). Catalysed by 2,3,4,5-tetrahydropyridine-2,6-dicarboxylate N-succinyltransferase: THL1_4575.
  N-Succinyl-LL-2,6-diaminoheptanedioate <=> N-Succinyl-2-L-amino-6-oxoheptanedioate. N-Succinyl-LL-2,6-diaminoheptanedioate + 2-Oxoglutarate <=> N-Succinyl-2-L-amino-6-oxoheptanedioate + L-Glutamate (R04475, EC 2.6.1.17). Catalysed by N-succinyldiaminopimelate aminotransferase: THL1_4573.
  Ethanol <=> Acetaldehyde. Ethanol + 2 Ferricytochrome c <=> 2 Ferrocytochrome c + Acetaldehyde + 2 H+ (R05198, EC 1.1.2.8). Catalysed by alcohol dehydrogenase (cytochrome c): THL1_2856, THL1_2863.
  2-Chloroethanol <=> Chloroacetaldehyde. 2-Chloroethanol + 2 Ferricytochrome c <=> Chloroacetaldehyde + 2 Ferrocytochrome c + 2 H+ (R05285, EC 1.1.2.8). Catalysed by alcohol dehydrogenase (cytochrome c): THL1_2856, THL1_2863.
  Chloroacetaldehyde <=> Chloroacetic acid. Chloroacetaldehyde + NAD+ + H2O <=> Chloroacetic acid + NADH + H+ (R05286, EC 1.2.1.3). Catalysed by aldehyde dehydrogenase (NAD+): THL1_3996, THL1_4224.
  4-Methylmuconolactone <=> 3-Methyl-cis,cis-hexadienedioate (R05300, EC 5.5.1.1). Catalysed by muconate cycloisomerase: THL1_1537.
  trans-3-Chloro-2-propene-1-ol <=> trans-3-Chloroallyl aldehyde. trans-3-Chloro-2-propene-1-ol + NAD+ <=> trans-3-Chloroallyl aldehyde + NADH + H+ (R05233, EC 1.1.1.1). Catalysed by S-(hydroxymethyl)glutathione dehydrogenase / alcohol dehydrogenase: THL1_4546.
  trans-3-Chloroallyl aldehyde <=> trans-3-Chloroacrylic acid. trans-3-Chloroallyl aldehyde + H2O <=> trans-3-Chloroacrylic acid + 2 H+ (R05237, EC 1.2.1.3). Catalysed by aldehyde dehydrogenase (NAD+): THL1_3996, THL1_4224.
  cis-3-Chloro-2-propene-1-ol <=> cis-3-Chloroallyl aldehyde. cis-3-Chloro-2-propene-1-ol + NAD+ <=> cis-3-Chloroallyl aldehyde + NADH + H+ (R05234, EC 1.1.1.1). Catalysed by S-(hydroxymethyl)glutathione dehydrogenase / alcohol dehydrogenase: THL1_4546.
  cis-3-Chloroallyl aldehyde <=> cis-3-Chloroacrylic acid. cis-3-Chloroallyl aldehyde + H2O <=> cis-3-Chloroacrylic acid + 2 H+ (R05238, EC 1.2.1.3). Catalysed by aldehyde dehydrogenase (NAD+): THL1_3996, THL1_4224.
  Phenylacetaldehyde <=> Phenylacetic acid. Phenylacetaldehyde + NAD+ + H2O <=> Phenylacetic acid + NADH + H+ (R02536, EC 1.2.1.39). Catalysed by phenylacetaldehyde dehydrogenase: THL1_2769, THL1_3177, THL1_3181, THL1_4383.
  Benzoylacetyl-CoA <=> Benzoyl-CoA. Benzoylacetyl-CoA + CoA <=> Benzoyl-CoA + Acetyl-CoA (R05506, EC 2.3.1.16). Catalysed by acetyl-CoA acyltransferase: THL1_1390, THL1_2126.
  3-(3-Hydroxyphenyl)propanoic acid <=> 3-(2,3-Dihydroxyphenyl)propanoate. 3-(3-Hydroxyphenyl)propanoic acid + Oxygen + NADH + H+ <=> 3-(2,3-Dihydroxyphenyl)propanoate + H2O + NAD+ (R06786, EC 1.14.13.127). Catalysed by 3-(3-hydroxy-phenyl)propionate hydroxylase: THL1_2655.
  Phenylpropanoate <=> cis-3-(Carboxy-ethyl)-3,5-cyclo-hexadiene-1,2-diol. Phenylpropanoate + Oxygen + NADH + H+ <=> cis-3-(Carboxy-ethyl)-3,5-cyclo-hexadiene-1,2-diol + NAD+ (R06782, EC 1.14.12.19). Catalysed by 3-phenylpropionate/trans-cinnamate dioxygenase ferredoxin reductase component: THL1_4231; 3-phenylpropionate/trans-cinnamate dioxygenase ferredoxin component: THL1_2791.
  4-Chlorocatechol <=> 3-Chloro-cis,cis-muconate. 4-Chlorocatechol + Oxygen <=> 3-Chloro-cis,cis-muconate (R04258, EC 1.13.11.1). Catalysed by catechol 1,2-dioxygenase: THL1_1539, THL1_1777.
  Lactoyl-CoA <=> (S)-Lactate. Lactoyl-CoA + Acetate <=> (S)-Lactate + Acetyl-CoA (R05508, EC 2.8.3.1). Catalysed by propionate CoA-transferase: THL1_457.
  Urea-1-carboxylate <=> CO2. Urea-1-carboxylate + H2O <=> 2 CO2 + 2 Ammonia (R00005, EC 3.5.1.54). Catalysed by allophanate hydrolase: THL1_5144.
  Biuret <=> Urea-1-carboxylate. Biuret + H2O <=> Urea-1-carboxylate + Ammonia (R05563, EC 3.5.1.84). Catalysed by biuret amidohydrolase: THL1_1510.
  Trimethylamine N-oxide <=> Trimethylamine. Trimethylamine + NADPH + H+ + Oxygen <=> Trimethylamine N-oxide + NADP+ + H2O (R05623, EC 1.14.13.148). Catalysed by trimethylamine monooxygenase: THL1_1501.
  (4S,7R)-4-Isopropenyl-7-methyl-2-oxo-oxepanone <=> (3S)-6-Hydroxy-3-isopropenyl-heptanoate. (4S,7R)-4-Isopropenyl-7-methyl-2-oxo-oxepanone + H2O <=> (3S)-6-Hydroxy-3-isopropenyl-heptanoate (R06392, EC 3.1.1.83). Catalysed by epsilon-lactone hydrolase: THL1_2258, THL1_4241.
  1-Hydroxymethylnaphthalene <=> 1-Naphthaldehyde. 1-Hydroxymethylnaphthalene + NAD+ <=> 1-Naphthaldehyde + NADH + H+ (R06917, EC 1.1.1.1). Catalysed by S-(hydroxymethyl)glutathione dehydrogenase / alcohol dehydrogenase: THL1_4546.
  (2-Naphthyl)methanol <=> 2-Naphthaldehyde. (2-Naphthyl)methanol + NAD+ <=> 2-Naphthaldehyde + NADH + H+ (R06927, EC 1.1.1.1). Catalysed by S-(hydroxymethyl)glutathione dehydrogenase / alcohol dehydrogenase: THL1_4546.
  Phenylacetonitrile <=> 2-Phenylacetamide. Phenylacetonitrile + H2O <=> 2-Phenylacetamide (R07854, EC 4.2.1.84). Catalysed by nitrile hydratase subunit alpha: THL1_3213; nitrile hydratase subunit beta: THL1_3214.
  2-Phenylacetamide <=> Phenylacetic acid. 2-Phenylacetamide + H2O <=> Phenylacetic acid + Ammonia (R02540, EC 3.5.1.4). Catalysed by amidase: THL1_2707, THL1_2722, THL1_3215, THL1_4701.
  Bromoxynil <=> 3,5-Dibromo-4-hydroxybenzamide. Bromoxynil + H2O <=> 3,5-Dibromo-4-hydroxybenzamide (R07780, EC 4.2.1.84). Catalysed by nitrile hydratase subunit alpha: THL1_3213; nitrile hydratase subunit beta: THL1_3214.
  Benzonitrile <=> Benzamide. Benzonitrile + H2O <=> Benzamide (R05596, EC 4.2.1.84). Catalysed by nitrile hydratase subunit alpha: THL1_3213; nitrile hydratase subunit beta: THL1_3214.
  Benzamide <=> Benzoate. Benzamide + H2O <=> Benzoate + Ammonia (R05590, EC 3.5.1.4). Catalysed by amidase: THL1_2707, THL1_2722, THL1_3215, THL1_4701.
  Trinitrotoluene <=> 4-Hydroxylamino-2,6-dinitrotoluene. Trinitrotoluene + 2 NADPH + 2 H+ <=> 4-Hydroxylamino-2,6-dinitrotoluene + 2 NADP+ + H2O (R08014, EC 1.-.-.-). Catalysed by nitroreductase / dihydropteridine reductase: THL1_2600.
  Trinitrotoluene <=> 4-Hydroxylamino-2,6-dinitrotoluene. Trinitrotoluene + 2 NADH + 2 H+ <=> 4-Hydroxylamino-2,6-dinitrotoluene + 2 NAD+ + H2O (R08017, EC 1.-.-.-). Catalysed by nitroreductase / dihydropteridine reductase: THL1_2600.
  Trinitrotoluene <=> 2-Hydroxylamino-4,6-dinitrotoluene. Trinitrotoluene + 2 NADH + 2 H+ <=> 2-Hydroxylamino-4,6-dinitrotoluene + 2 NAD+ + H2O (R08042, EC 1.-.-.-). Catalysed by nitroreductase / dihydropteridine reductase: THL1_2600.
  Links (R)-(+)-Citronellal and Citronellate. (R)-(+)-Citronellal + NAD+ + H2O <=> Citronellate + NADH + H+ (R08087, EC 1.2.1.-). Catalysed by citronellol/citronellal dehydrogenase: THL1_3719; citronellol/citronellal dehydrogenase: THL1_3724.
  Citronellate <=> Citronellyl-CoA. Citronellate + CoA + ATP <=> Citronellyl-CoA + AMP + Diphosphate (R08088, EC 6.2.1.-). Catalysed by citronellyl-CoA synthetase: THL1_3725.
  Citronellyl-CoA <=> Geranoyl-CoA. Citronellyl-CoA + Acceptor <=> Geranoyl-CoA + Reduced acceptor (R08089, EC 1.3.99.-). Catalysed by citronellyl-CoA dehydrogenase: THL1_3721.
  Links (S)-(-)-Citronellal and Citronellate. (S)-(-)-Citronellal + NAD+ + H2O <=> Citronellate + NADH + H+ (R08096, EC 1.2.1.-). Catalysed by citronellol/citronellal dehydrogenase: THL1_3719; citronellol/citronellal dehydrogenase: THL1_3724.
  2-Fluorobenzoate <=> 2-Fluorocyclohexadiene-cis,cis-1,2-diol-1-carboxylate. 2-Fluorobenzoate + NADH + H+ + Oxygen <=> 2-Fluorocyclohexadiene-cis,cis-1,2-diol-1-carboxylate + NAD+ (R08100, EC 1.14.12.10). Catalysed by benzoate/toluate 1,2-dioxygenase subunit alpha: THL1_2892; benzoate/toluate 1,2-dioxygenase subunit beta: THL1_2893; benzoate/toluate 1,2-dioxygenase reductase component: THL1_2894.
  2-Fluorobenzoate <=> 6-Fluorocyclohexadiene-cis,cis-1,2-diol-1-carboxylate. 2-Fluorobenzoate + NADH + H+ + Oxygen <=> 6-Fluorocyclohexadiene-cis,cis-1,2-diol-1-carboxylate + NAD+ (R08101, EC 1.14.12.10). Catalysed by benzoate/toluate 1,2-dioxygenase subunit alpha: THL1_2892; benzoate/toluate 1,2-dioxygenase subunit beta: THL1_2893; benzoate/toluate 1,2-dioxygenase reductase component: THL1_2894.
  3-Fluorocatechol <=> 2-Fluoro-cis,cis-muconate. 3-Fluorocatechol + Oxygen <=> 2-Fluoro-cis,cis-muconate (R08114, EC 1.13.11.1). Catalysed by catechol 1,2-dioxygenase: THL1_1539, THL1_1777.
  4-Fluorocatechol <=> 3-Fluoro-cis,cis-muconate. 4-Fluorocatechol + Oxygen <=> 3-Fluoro-cis,cis-muconate (R08115, EC 1.13.11.1). Catalysed by catechol 1,2-dioxygenase: THL1_1539, THL1_1777.
  3-Fluoro-cis,cis-muconate <=> 4-Fluoromuconolactone (R08116, EC 5.5.1.1). Catalysed by muconate cycloisomerase: THL1_1537.
  3-Fluorobenzoate <=> 3-Fluorocyclohexadiene-cis,cis-1,2-diol-1-carboxylate. 3-Fluorobenzoate + NADH + Oxygen + H+ <=> 3-Fluorocyclohexadiene-cis,cis-1,2-diol-1-carboxylate + NAD+ (R08108, EC 1.14.12.10). Catalysed by benzoate/toluate 1,2-dioxygenase subunit alpha: THL1_2892; benzoate/toluate 1,2-dioxygenase subunit beta: THL1_2893; benzoate/toluate 1,2-dioxygenase reductase component: THL1_2894.
  3-Fluorocyclohexadiene-cis,cis-1,2-diol-1-carboxylate <=> 3-Fluorocatechol. 3-Fluorocyclohexadiene-cis,cis-1,2-diol-1-carboxylate + NAD+ <=> 3-Fluorocatechol + NADH + CO2 + H+ (R08111, EC 1.3.1.25). Catalysed by dihydroxycyclohexadiene carboxylate dehydrogenase: THL1_2895.
  3-Fluorobenzoate <=> 5-Fluorocyclohexadiene-cis,cis-1,2-diol-1-carboxylate. 3-Fluorobenzoate + NADH + H+ + Oxygen <=> 5-Fluorocyclohexadiene-cis,cis-1,2-diol-1-carboxylate + NAD+ (R08109, EC 1.14.12.10). Catalysed by benzoate/toluate 1,2-dioxygenase subunit alpha: THL1_2892; benzoate/toluate 1,2-dioxygenase subunit beta: THL1_2893; benzoate/toluate 1,2-dioxygenase reductase component: THL1_2894.
  5-Fluorocyclohexadiene-cis,cis-1,2-diol-1-carboxylate <=> 4-Fluorocatechol. 5-Fluorocyclohexadiene-cis,cis-1,2-diol-1-carboxylate + NAD+ <=> 4-Fluorocatechol + NADH + CO2 + H+ (R08112, EC 1.3.1.25). Catalysed by dihydroxycyclohexadiene carboxylate dehydrogenase: THL1_2895.
  4-Fluorobenzoate <=> 4-Fluorocyclohexadiene-cis,cis-1,2-diol-1-carboxylate. 4-Fluorobenzoate + NADH + H+ + Oxygen <=> 4-Fluorocyclohexadiene-cis,cis-1,2-diol-1-carboxylate + NAD+ (R08110, EC 1.14.12.10). Catalysed by benzoate/toluate 1,2-dioxygenase subunit alpha: THL1_2892; benzoate/toluate 1,2-dioxygenase subunit beta: THL1_2893; benzoate/toluate 1,2-dioxygenase reductase component: THL1_2894.
  4-Fluorocyclohexadiene-cis,cis-1,2-diol-1-carboxylate <=> 4-Fluorocatechol. 4-Fluorocyclohexadiene-cis,cis-1,2-diol-1-carboxylate + NAD+ <=> 4-Fluorocatechol + NADH + CO2 + H+ (R08113, EC 1.3.1.25). Catalysed by dihydroxycyclohexadiene carboxylate dehydrogenase: THL1_2895.
  Tetrachlorocatechol <=> Tetrachloro-cis,cis-muconate. Tetrachlorocatechol + Oxygen <=> Tetrachloro-cis,cis-muconate (R09134, EC 1.13.11.1). Catalysed by catechol 1,2-dioxygenase: THL1_1539, THL1_1777.
  1,2,3-Trihydroxybenzene <=> Phloroglucinol (R04297, EC 5.4.4.9). Catalysed by pyrogallol-phloroglucinol isomerase large subunit: THL1_2651; pyrogallol-phloroglucinol isomerase small subunit: THL1_2652.
  Epiandrosterone <=> 5alpha-Androstane-3,17-dione. Epiandrosterone + NAD+ <=> 5alpha-Androstane-3,17-dione + NADH + H+ (R09956, EC 1.1.1.51). Catalysed by 3(or 17)beta-hydroxysteroid dehydrogenase: THL1_4408.
  5alpha-Androstane-3,17-dione <=> Androstenedione. 5alpha-Androstane-3,17-dione + Acceptor <=> Androstenedione + Reduced acceptor (R01834, EC 1.3.99.5). Catalysed by 3-oxo-5alpha-steroid 4-dehydrogenase: THL1_4409.
  Dehydroepiandrosterone <=> 5-Androstene-3,17-dione. Dehydroepiandrosterone + NAD+ <=> 5-Androstene-3,17-dione + NADH + H+ (R09957, EC 1.1.1.51). Catalysed by 3(or 17)beta-hydroxysteroid dehydrogenase: THL1_4408.
  5-Androstene-3,17-dione <=> Androstenedione (R09955, EC 5.3.3.1). Catalysed by steroid Delta-isomerase: THL1_1429.
  Links beta-Citronellol and (R)-(+)-Citronellal. beta-Citronellol + NAD+ <=> (R)-(+)-Citronellal + NADH + H+ (R10125, EC 1.1.1.-). Catalysed by citronellol/citronellal dehydrogenase: THL1_3719; citronellol/citronellal dehydrogenase: THL1_3724.
  Links (-)-Citronellol and (S)-(-)-Citronellal. (-)-Citronellol + NAD+ <=> (S)-(-)-Citronellal + NADH + H+ (R10126, EC 1.1.1.-). Catalysed by citronellol/citronellal dehydrogenase: THL1_3719; citronellol/citronellal dehydrogenase: THL1_3724.
  Methanesulfonic acid <=> Sulfite. Methanesulfonic acid + Reduced FMN + Oxygen <=> FMN + Sulfite + H2O + Formaldehyde (R10206, EC 1.14.14.34, 1.14.14.5). Catalysed by alkanesulfonate monooxygenase: THL1_178.
  2,4-Dimethylphenol <=> 4-Hydroxy-3-methylbenzaldehyde. 2,4-Dimethylphenol + 4 Oxidized azurin + H2O <=> 4-Hydroxy-3-methylbenzaldehyde + 4 Reduced azurin + 4 H+ (R11194, EC 1.17.9.1). Catalysed by 4-cresol dehydrogenase (hydroxylating) flavoprotein subunit: THL1_645; 4-cresol dehydrogenase (hydroxylating) cytochrome subunit: THL1_647.
  4-Hydroxy-3-methylbenzaldehyde <=> 4-Hydroxy-3-methylbenzoate. 4-Hydroxy-3-methylbenzaldehyde + NADP+ + H2O <=> 4-Hydroxy-3-methylbenzoate + NADPH + H+ (R11195, EC 1.2.1.96). Catalysed by 4-hydroxybenzaldehyde dehydrogenase (NADP+): THL1_648.
  (-)-Camphor <=> (-)-3-exo-Hydroxycamphor. (-)-Camphor + Reduced putidaredoxin + Oxygen <=> (-)-3-exo-Hydroxycamphor + Oxidized putidaredoxin + H2O (R13092, EC 1.14.15.1). Catalysed by camphor 5-monooxygenase: THL1_4171; putidaredoxin---NAD+ reductase: THL1_4172; putidaredoxin: THL1_4173.
  (-)-3-exo-Hydroxycamphor <=> (-)-Bornane-2,5-dione. (-)-3-exo-Hydroxycamphor + NAD+ <=> (-)-Bornane-2,5-dione + NADH + H+ (R13093, EC 1.1.1.327). Catalysed by 5-exo-hydroxycamphor dehydrogenase: THL1_4170.
  (-)-Bornane-2,5-dione <=> (-)-5-Oxo-1,2-campholide. (-)-Bornane-2,5-dione + Reduced FMN + Oxygen <=> (-)-5-Oxo-1,2-campholide + FMN + H2O (R12149, EC 1.14.14.155). Catalysed by 3,6-diketocamphane 1,6-monooxygenase: THL1_4129.
  2-Aminoethylphosphonate <=> Phosphonoacetaldehyde. 2-Aminoethylphosphonate + Oxygen + H2O <=> Phosphonoacetaldehyde + Ammonia + Hydrogen peroxide (R13389, EC 1.5.3.27). Catalysed by 2-(methylaminoethyl)phosphonate oxidase: THL1_4104.
  3,24-Dioxocholest-4-en-26-oyl-CoA <=> 3-Oxochol-4-en-24-oyl-CoA. 3,24-Dioxocholest-4-en-26-oyl-CoA + CoA <=> 3-Oxochol-4-en-24-oyl-CoA + Propanoyl-CoA (R13467, EC 2.3.1.16). Catalysed by acetyl-CoA acyltransferase: THL1_1390, THL1_2126.
  3,22-Dioxochol-4-en-24-oyl-CoA <=> 3-Oxopregnene-20-carboxyl-CoA. 3,22-Dioxochol-4-en-24-oyl-CoA + CoA <=> 3-Oxopregnene-20-carboxyl-CoA + Acetyl-CoA (R13471, EC 2.3.1.16). Catalysed by acetyl-CoA acyltransferase: THL1_1390, THL1_2126.
  (2E)-3-[(3aS,4S,5R,7aS)-5-Hydroxy-7a-methyl-1-oxooctahydro-1H-inden-4-yl]prop-2-enoyl-CoA <=> 3-[(3aS,4S,5R,7aS)-5-Hydroxy-7a-methyl-1-oxooctahydro-1H-inden-4-yl]-3-hydroxypropanoyl-CoA. (2E)-3-[(3aS,4S,5R,7aS)-5-Hydroxy-7a-methyl-1-oxooctahydro-1H-inden-4-yl]prop-2-enoyl-CoA + H2O <=> 3-[(3aS,4S,5R,7aS)-5-Hydroxy-7a-methyl-1-oxooctahydro-1H-inden-4-yl]-3-hydroxypropanoyl-CoA (R13477, EC 4.2.1.-). Catalysed by enoyl-CoA hydratase: THL1_1427.
  3-[(3aS,4S,5R,7aS)-5-Hydroxy-7a-methyl-1-oxooctahydro-1H-inden-4-yl]-3-oxopropanoyl-CoA <=> (3aS,4S,5R,7aS)-5-Hydroxy-7a-methyl-1-oxooctahydro-1H-indene-4-carboxyl-CoA + Acetyl-CoA. 3-[(3aS,4S,5R,7aS)-5-Hydroxy-7a-methyl-1-oxooctahydro-1H-inden-4-yl]-3-oxopropanoyl-CoA + CoA <=> (3aS,4S,5R,7aS)-5-Hydroxy-7a-methyl-1-oxooctahydro-1H-indene-4-carboxyl-CoA + Acetyl-CoA (R13479, EC 2.3.1.16). Catalysed by acetyl-CoA acyltransferase: THL1_1390, THL1_2126.
  (3aS,4S,5R,7aS)-5-Hydroxy-7a-methyl-1-oxooctahydro-1H-indene-4-carboxyl-CoA <=> (7aS)-7a-Methyl-1,5-dioxo-2,3,5,6,7,7a-hexahydro-1H-indene-4-carboxyl-CoA (R13480). Catalysed by hydroxylacyl dehydrogenase: THL1_1426; acyl-CoA dehydrogenase: THL1_1414.
  (3R)-2-(2-carboxyethyl)-3-methyl-6-oxocyclohex-1-ene-1-carboxyl-CoA <=> 9-Carboxy-6-methyl-3,7-dioxononanoyl-CoA. (3R)-2-(2-carboxyethyl)-3-methyl-6-oxocyclohex-1-ene-1-carboxyl-CoA + H2O <=> 9-Carboxy-6-methyl-3,7-dioxononanoyl-CoA (R13482, EC 4.1.-.-). Catalysed by COCHEA-CoA hydrolase alpha subunit: THL1_1411; COCHEA-CoA hydrolase beta subunit: THL1_1412.
  9-Carboxy-6-methyl-3,7-dioxononanoyl-CoA <=> 7-Carboxy-4-methyl-5-oxoheptanoyl-CoA. 9-Carboxy-6-methyl-3,7-dioxononanoyl-CoA + CoA <=> 7-Carboxy-4-methyl-5-oxoheptanoyl-CoA + Acetyl-CoA (R13483, EC 2.3.1.16). Catalysed by acetyl-CoA acyltransferase: THL1_1390, THL1_2126.
  4-Nitrobenzoate <=> 4-Hydroxylaminobenzoate. 4-Nitrobenzoate + 2 NADPH + 2 H+ <=> 4-Hydroxylaminobenzoate + 2 NADP+ + H2O (R13557, EC 1.7.1.-). Catalysed by 4-nitrobenzoate reductase: THL1_3549.
  Guanidine <=> Carboxyguanidine. ATP + Guanidine + HCO3- <=> ADP + Orthophosphate + Carboxyguanidine (R13626, EC 6.3.4.26). Catalysed by urea/guanidine carboxylase: THL1_4354.
  Carboxyguanidine <=> Urea-1-carboxylate. Carboxyguanidine + H2O <=> Urea-1-carboxylate + Ammonia (R13628, EC 3.5.1.140). Catalysed by carboxyguanidine deiminase: THL1_4351; carboxyguanidine deiminase: THL1_4352.

Other genes on the map:
  THL1_1802: alpha-methylacyl-CoA racemase [K01796; EC 5.1.99.4]
  THL1_1190: (2Fe-2S) ferredoxin [K04755]
  THL1_4230: peptide ABC transporter substrate-bindingprotein [K04755]
  THL1_1424: 5OH-HIP-CoA dehydrogenase [K28221; EC 1.3.99.-]
  THL1_1419: 3-hydroxyl acyl-CoA dehydrogenase [K28225; EC 1.1.-.-]
  THL1_1415: HIEC-CoA hydrolase [K28227; EC 4.1.-.-]
  THL1_1416: acyl-CoA dehydrogenase [K28230; EC 1.3.99.-]
  THL1_1413: enoyl-CoA hydratase [K28232; EC 4.2.1.-]

This pathway is Microbial metabolism in diverse environments - Pseudomonas sp. TCU-HL1.
KEGG pathway pset01120

Modules complete in this genome:
  Pentose phosphate pathway, non-oxidative phase, fructose-6P => ribose-5P (M00007)
  Entner-Doudoroff pathway, glucose-6P => glyceraldehyde-3P + pyruvate (M00008)
  Assimilatory sulfate reduction, sulfate => H2S (M00176)
  Homoprotocatechuate degradation, homoprotocatechuate => 2-oxohept-3-enedioate (M00533)
  Benzoate degradation, benzoate => catechol / methylbenzoate => methylcatechol (M00551)
  Anthranilate degradation, anthranilate => catechol (M00637)
  Catechol ortho-cleavage, catechol => 3-oxoadipate (M00568)
  Phosphate acetyltransferase-acetate kinase pathway, acetyl-CoA => acetate (M00579)
  CAM (Crassulacean acid metabolism), dark (M00168)
  Lysine degradation, bacteria, L-lysine => glutarate => succinate/acetyl-CoA (M00957)
  Lysine degradation, bacteria, L-lysine => D-lysine => succinate (M00960)
  Dimethylsulfoniopropionate (DMSP) degradation, cleavage pathway, DMSP => acetyl-CoA (M00991)
  Sulfide oxidation, sulfide => sulfur (M00985)
  Methylcitrate cycle (M00982)

Related pathways:
  Glycolysis / Gluconeogenesis; Citrate cycle (TCA cycle); Pentose phosphate pathway; Fructose and mannose metabolism; Ascorbate and aldarate metabolism; Purine metabolism; Glycine, serine and threonine metabolism; Lysine biosynthesis; Lysine degradation; Tyrosine metabolism; Phenylalanine metabolism; Chlorocyclohexane and chlorobenzene degradation; Benzoate degradation; Fluorobenzoate degradation; Phosphonate and phosphinate metabolism; Inositol phosphate metabolism; Pyruvate metabolism; Dioxin degradation; Xylene degradation; Toluene degradation; Chloroalkane and chloroalkene degradation; Naphthalene degradation; Aminobenzoate degradation; Glyoxylate and dicarboxylate metabolism; Nitrotoluene degradation; Styrene degradation; Methane metabolism; Carbon fixation by Calvin cycle; Other carbon fixation pathways; Vitamin B6 metabolism; Nicotinate and nicotinamide metabolism; Atrazine degradation; Limonene degradation; Pinene, camphor and geraniol degradation; Nitrogen metabolism; Sulfur metabolism; Caprolactam degradation; Steroid degradation
